One subsystem of Path2Models BMID000000141665, a genome-scale metabolic model of Anaplasma marginale (strain St. Maries): 1 reaction and 3 genes.
The model assigns no subsystems; reactions are grouped by the KEGG pathway of their KEGG reaction, so a group may be only a fragment of its pathway. Arrows are two-way because the pipeline did not curate directions.

reaction | equation | compartment | EC | gene rule | PMID
L-glutamate:NAD+ oxidoreductase (deaminating) | H2O + NAD(+) + L-glutamate <-> H(+) + NADH(2-) + NH4(+) + 2-oxoglutarate | intracellular | 1.4.1.2, 1.4.1.3, 1.4.1.4 | AM477 or AM514 or AM515 | -

Subsystem: Taurine and hypotaurine metabolism